One subsystem of Generated from BioCyc Pathway/Genome Database (SystemsBioinformatics/pub-data), a genome-scale metabolic model of an organism or community that the file does not name: 5 reactions and 8 genes.
The model file names no subsystems; reactions are grouped by the subsystem or pathway that their identifiers have in BiGG, VMH, KEGG or MetaCyc, so a group may be only a fragment of its pathway.

1. ATP pyrophosphate-lyase (cyclizing), EC 4.6.1.1
   ATP <=> cyclic-AMP + diphosphate  (CCO-CYTOSOL)
   Genes: BP0760
   Note: BIOCYC: ADENYLATECYC-RXN

2. ATP:nucleoside-diphosphate phosphatransferase, EC 2.7.4.6
   dIDP + ATP <=> dITP + ADP  (CCO-CYTOSOL)
   Genes: BP2202
   Note: BIOCYC: RXN-14228

3. ATP:nucleoside-diphosphate phosphatransferase, EC 2.7.4.6
   IDP + ATP <=> ITP + ADP  (CCO-CYTOSOL)
   Genes: BP2202
   Note: BIOCYC: RXN-14120

4. 1-(5'-Phosphoribosyl)-5-amino-4-imidazolecarboxamide:pyrophosphate, EC 2.4.2.7
   5-amino-4-imidazolecarboxyamide + 5-phospho-alpha-D-ribose 1-diphosphate => 5-amino-1-(5-phospho-D-ribosyl)imidazole-4-carboxamide + diphosphate  (CCO-CYTOSOL)
   Genes: BP0264
   Note: BIOCYC: RXN-14270

5. GTP phosphohydrolase (vesicle-releasing), EC 3.6.1.15, 3.6.5.1, 3.6.5.2, 3.6.5.3, 3.6.5.4, 3.6.5.5, 3.6.5.6
   GTP + H2O => GDP + phosphate + H+  (CCO-CYTOSOL)
   Genes: (BP2192) or (BP2195) or (BP0747) or (BP0007) or (BP3611)
   Note: BIOCYC: RXN0-5462

Subsystem: Purine metabolism